Purine catabolism in Streptococcus agalactiae FSL S3 608
Subsystem of AGORA2 Streptococcus agalactiae FSL S3 608, a genome-scale metabolic model of Streptococcus agalactiae FSL S3 608, version 2.01. It holds 9 reactions and 8 genes.

1. 5aizc decarboxylase, EC 4.1.1.21
   5-amino-1-(5-phospho-D-ribosyl)imidazole-4-carboxylate + H+ -> 5-amino-1-(5-phospho-D-ribosyl)imidazole + CO2  (cytosol)
   Genes: (SAG0017_RS0112080 and SAG0017_RS0112085) or SAG0017_RS0112085 or SAG0017_RS0112080

2. Adenosine Deaminase, EC 3.5.4.4
   Adenosine + H2O + H+ -> Inosine + Ammonium  (cytosol)
   Genes: SAG0017_RS0104060

3. Purine-Nucleoside Phosphorylase (Inosine), EC 2.4.2.1, 2.4.2.15
   Inosine + phosphate <-> Hypoxanthine + alpha-D-Ribose 1-phosphate  (cytosol)
   Genes: SAG0017_RS0100160 or SAG0017_RS0100170

4. Purine-Nucleoside Phosphorylase (Deoxyinosine), EC 2.4.2.1, 2.4.2.4
   Deoxyinosine + phosphate <-> 2-Deoxy-D-ribose 1-phosphate + Hypoxanthine  (cytosol)
   Genes: SAG0017_RS0100160 or SAG0017_RS0100170

5. Purine-Nucleoside Phosphorylase (Deoxyadenosine), EC 2.4.2.1
   2-deoxyadenosine + phosphate <-> 2-Deoxy-D-ribose 1-phosphate + Adenine  (cytosol)
   Genes: SAG0017_RS0100170 or SAG0017_RS0100160

6. Purine-Nucleoside Phosphorylase (Deoxyguanosine), EC 2.4.2.1, 2.4.2.4
   Deoxyguanosine + phosphate <-> 2-Deoxy-D-ribose 1-phosphate + Guanine  (cytosol)
   Genes: SAG0017_RS0100160 or SAG0017_RS0100170

7. Purine-Nucleoside Phosphorylase (Guanosine), EC 2.4.2.1, 2.4.2.15
   Guanosine + phosphate <-> Guanine + alpha-D-Ribose 1-phosphate  (cytosol)
   Genes: SAG0017_RS0100170 or SAG0017_RS0100160

8. 5-Nucleotidase (IMP), EC 3.1.3.5, 3.1.3.99
   H2O + IMP -> Inosine + phosphate  (cytosol)
   Genes: SAG0017_RS0109280

9. xanthine phosphoribosyltransferase, EC 2.4.2.22, 2.4.2.8
   5-Phospho-alpha-D-ribose 1-diphosphate + Xanthine -> Diphosphate + Xanthosine 5-phosphate  (cytosol)
   Genes: SAG0017_RS0106600 or SAG0017_RS0108405

Genes: SAG0017_RS0112080, SAG0017_RS0112085, SAG0017_RS0104060, SAG0017_RS0109280, SAG0017_RS0100170, SAG0017_RS0100160, SAG0017_RS0106600, SAG0017_RS0108405